Nicotinate and nicotinamide metabolism in Bifidobacterium dentium
Subsystem of 1689.0 (lanl/friendlyNets), a genome-scale metabolic model of Bifidobacterium dentium. It holds 14 reactions and 12 genes.
The model file names no subsystems; reactions are grouped by the subsystem or pathway that their identifiers have in BiGG, VMH, KEGG or MetaCyc, so a group may be only a fragment of its pathway.

- Nicotinamide + H2O → Niacin + NH3 in the cytosol. Nicotinamide amidohydrolase (EC 3.5.1.19, 3.5.1.4), encoded by QTL80604.1.
- H2O + ATP + PRPP + Niacin → ADP + Phosphate + PPi + H+ + Nicotinate ribonucleotide in the cytosol. nicotinic acid mononucleotide pyrophosphorylase (EC 2.4.2.11, 6.3.4.21), encoded by QTL80020.1.
- Nicotinate ribonucleotide + H2O → Nicotinate D-ribonucleoside + Phosphate in the cytosol. Nicotinate D-ribonucleotide phosphohydrolase (EC 3.1.3.5), encoded by QTL80457.1 or QTL79292.1.
- Nicotinamide ribonucleotide + H2O ⇌ NH3 + Nicotinate ribonucleotide in the cytosol. Nicotinamide-D-ribonucleotide amidohydrolase (EC 3.5.1.42), encoded by QTL79028.1.
- ATP + Nicotinate ribonucleotide ⇌ Deamido-NAD + PPi in the cytosol. ATP:nicotinamide-nucleotide adenylyltransferase (EC 2.7.7.1, 2.7.7.18), encoded by QTL80765.1.
- ATP + NH3 + Deamido-NAD → NAD + PPi + AMP + 2 H+ in the cytosol. deamido-NAD+:ammonia ligase (AMP-forming) (EC 6.3.1.5, 6.3.5.1), encoded by QTL78990.1.
- PPi + Nicotinate ribonucleotide ⇌ PRPP + Niacin in the cytosol. Nicotinate D-ribonucleotide:diphosphate phosphoribosyltransferase (EC 2.4.2.11), encoded by QTL80020.1.
- H+ + PRPP + Quinolinate → CO2 + PPi + Nicotinate ribonucleotide in the cytosol. Nicotinate-nucleotide:pyrophosphate phosphoribosyltransferase (carboxylating) (EC 2.4.2.19), no gene assigned.
- H2O + NAD → AMP + 2 H+ + Nicotinamide ribonucleotide in the cytosol. NAD+ phosphohydrolase (EC 3.6.1.22, 3.6.1.9), encoded by QTL79357.1.
- ATP + Nicotinamide ribonucleotide → NAD + PPi in the cytosol. ATP:nicotinamide-nucleotide adenylyltransferase (EC 2.7.7.1, 2.7.7.18), encoded by QTL80765.1.
- NAD + NADPH ⇌ NADH + NADP in the cytosol. NADPH:NAD+ oxidoreductase (B-specific) (EC 1.6.1.1, 1.6.1.2, 1.6.1.3), encoded by QTL80755.1 or QTL80542.1 or QTL80541.1.
- ATP + NAD → NADP + ADP + H+ in the cytosol. ATP:NAD+ 2'-phosphotransferase (EC 2.7.1.23), encoded by QTL78892.1.
- NAD + L-Aspartate → NADH + 2 H+ + Iminoaspartate in the cytosol. L-aspartate:NAD+ oxidoreductase (deaminating) (EC 1.4.1.21), no gene assigned.
- Iminoaspartate + Glycerone-phosphate → 2 H2O + Phosphate + Quinolinate in the cytosol. glycerone phosphate:iminosuccinate alkyltransferase (cyclizing) (EC 2.5.1.72), no gene assigned.

Genes: QTL80457.1, QTL79292.1, QTL79028.1, QTL80604.1, QTL80765.1, QTL80020.1, QTL79357.1, QTL80755.1, QTL80542.1, QTL80541.1, QTL78892.1, QTL78990.1